One subsystem of SRR9222117.asm1 (Gibbons-Lab/2021_microbiome_course_data), a genome-scale metabolic model of an organism or community that the file does not name: 12 reactions and 14 genes.
The model file names no subsystems; reactions are grouped by the subsystem or pathway that their identifiers have in BiGG, VMH, KEGG or MetaCyc, so a group may be only a fragment of its pathway.

- L-Arginine [extracellular space] + ATP [cytosol] + H2O [cytosol] => ADP [cytosol] + L-Arginine [cytosol] + H+ [cytosol] + Phosphate [cytosol]. L-arginine transport via ABC system (EC 3.6.3.21), encoded by k141_117_9 or k141_150_7 or k141_158_95 or k141_52_10 or (k141_117_9 and k141_150_7) or (k141_117_8 and k141_117_9 and k141_150_7). Rhea 29879, 29880; MetaNetX MNXR95952.
- L-Asparagine [extracellular space] + ATP [cytosol] + H2O [cytosol] => ADP [cytosol] + L-Asparagine [cytosol] + H+ [cytosol] + Phosphate [cytosol]. L-asparagine transport via ABC system, encoded by k141_117_9 or k141_150_7 or k141_158_95 or k141_52_10. MetaNetX MNXR96065.
- ATP [cytosol] + Glycine [extracellular space] + H2O [cytosol] => ADP [cytosol] + Glycine [cytosol] + H+ [cytosol] + Phosphate [cytosol]. Glycine transport via ABC system, encoded by k141_117_9 or k141_150_7 or k141_158_95 or k141_52_10. MetaNetX MNXR100367.
- ATP [cytosol] + H2O [cytosol] + L-Lysine [extracellular space] => ADP [cytosol] + H+ [cytosol] + L-Lysine [cytosol] + Phosphate [cytosol]. L-lysine transport via ABC system (EC 3.6.3.21), encoded by k141_117_9 or k141_150_7 or k141_154_20 or k141_158_95 or k141_52_10. Rhea 29887, 29888; MetaNetX MNXR101265.
- ATP [cytosol] + H2O [cytosol] + Sodium [extracellular space] => ADP [cytosol] + H+ [cytosol] + Sodium [cytosol] + Phosphate [cytosol]. NAabc, encoded by k141_115_158.
- ATP [cytosol] + H2O [cytosol] + Nitrate [extracellular space] => ADP [cytosol] + H+ [cytosol] + Nitrate [cytosol] + Phosphate [cytosol]. NO3abc, encoded by k141_178_69 or k141_7_38 or k141_85_24 or (k141_7_37 and k141_7_38).
- ATP [cytosol] + H2O [cytosol] + L-Phenylalanine [extracellular space] => ADP [cytosol] + H+ [cytosol] + L-Phenylalanine [cytosol] + Phosphate [cytosol]. PHEabc, encoded by k141_117_9 or k141_150_7 or k141_158_95 or k141_52_10.
- ATP [cytosol] + H2O [cytosol] + Raffinose [extracellular space] => ADP [cytosol] + H+ [cytosol] + Phosphate [cytosol] + Raffinose [cytosol]. Raffinose transport via ABC system (import), encoded by k141_102_1 and k141_102_2. MetaNetX MNXR103417.
- ATP [cytosol] + H2O [cytosol] + L-Serine [extracellular space] => ADP [cytosol] + H+ [cytosol] + Phosphate [cytosol] + L-Serine [cytosol]. L-serine transport via ABC system, encoded by k141_117_9 or k141_150_7 or k141_158_95 or k141_52_10. MetaNetX MNXR104351.
- ATP [cytosol] + H2O [cytosol] + L-Threonine [extracellular space] => ADP [cytosol] + H+ [cytosol] + Phosphate [cytosol] + L-Threonine [cytosol]. L-threonine transport via ABC system, encoded by k141_117_9 or k141_150_7 or k141_158_95 or k141_52_10 or (k141_115_158 and k141_85_30). MetaNetX MNXR104849.
- ATP [cytosol] + H2O [cytosol] + L-Tryptophan [extracellular space] => ADP [cytosol] + H+ [cytosol] + Phosphate [cytosol] + L-Tryptophan [cytosol]. TRPabc, encoded by k141_117_9 or k141_150_7 or k141_158_95 or k141_52_10.
- ATP [cytosol] + H2O [cytosol] + L-Tyrosine [extracellular space] => ADP [cytosol] + H+ [cytosol] + Phosphate [cytosol] + L-Tyrosine [cytosol]. TYRabc, encoded by k141_117_9 or k141_150_7 or k141_158_95 or k141_52_10.

Subsystem: ATP-driven transport